Pathway: Inositol phosphate metabolism - Mycobacterium tuberculosis F11
KEGG pathway mtf00562
Organism: Mycobacterium tuberculosis F11 (Prokaryotes > Bacteria > Actinomycetota > Mycobacterium)
Derived from the reference map by orthology, which does not show that the pathway is active here.
Class: Metabolism > Carbohydrate metabolism

Reactions:
- 1D-myo-Inositol 3-phosphate => myo-Inositol. 1D-myo-Inositol 3-phosphate + H2O <=> myo-Inositol + Orthophosphate (R01187, EC 3.1.3.25). Catalysed by myo-inositol-1(or 4)-monophosphatase: TBFG_11620, TBFG_12716.
- 1-Phosphatidyl-D-myo-inositol => Inositol 1-phosphate. 1-Phosphatidyl-D-myo-inositol + H2O <=> Inositol 1-phosphate + 1,2-Diacyl-sn-glycerol (R03332, EC 3.1.4.3). Catalysed by phospholipase C: TBFG_11775, TBFG_12373, TBFG_12374, TBFG_12375.
- Inositol 1-phosphate => myo-Inositol. Inositol 1-phosphate + H2O <=> myo-Inositol + Orthophosphate (R01185, EC 3.1.3.25). Catalysed by myo-inositol-1(or 4)-monophosphatase: TBFG_11620, TBFG_12716.
- 3-Oxopropanoate => Acetyl-CoA. 3-Oxopropanoate + CoA + NAD+ <=> Acetyl-CoA + CO2 + NADH + H+ (R00705, EC 1.2.1.18, 1.2.1.27). Catalysed by malonate-semialdehyde dehydrogenase (acetylating) / methylmalonate-semialdehyde dehydrogenase: TBFG_10767.
- 3-Oxopropanoate => Acetyl-CoA. 3-Oxopropanoate + CoA + NADP+ <=> Acetyl-CoA + CO2 + NADPH + H+ (R00706, EC 1.2.1.18). Catalysed by malonate-semialdehyde dehydrogenase (acetylating) / methylmalonate-semialdehyde dehydrogenase: TBFG_10767.
- Glycerone phosphate => D-Glyceraldehyde 3-phosphate. D-Glyceraldehyde 3-phosphate <=> Glycerone phosphate (R01015, EC 5.3.1.1). Catalysed by triosephosphate isomerase (TIM): TBFG_11466.
- 1D-myo-Inositol 3-phosphate => 1-Phosphatidyl-1D-myo-inositol 3-phosphate. 1D-myo-Inositol 3-phosphate + CDP-diacylglycerol <=> 1-Phosphatidyl-1D-myo-inositol 3-phosphate + CMP (R13328, EC 2.7.8.-). Catalysed by phosphatidylinositol phosphate synthase: TBFG_12631.
- myo-Inositol 4-phosphate => myo-Inositol. myo-Inositol 4-phosphate + H2O <=> myo-Inositol + Orthophosphate (R01186, EC 3.1.3.25). Catalysed by myo-inositol-1(or 4)-monophosphatase: TBFG_11620, TBFG_12716.
- D-Glucose 6-phosphate <=> 1D-myo-Inositol 3-phosphate (R07324, EC 5.5.1.4). Catalysed by myo-inositol-1-phosphate synthase: TBFG_10045.

Other genes on the map:
- TBFG_13339: hypothetical acid phosphatase [K21302; EC 3.1.3.64]
